Pathway: Efferocytosis - Rhizobium rhizogenes K599
KEGG pathway aro04148
Organism: Rhizobium rhizogenes K599 (Prokaryotes > Bacteria > Alphaproteobacteria > Rhizobium)
Projected from a reference pathway through KEGG orthologs, so not all of it need apply to this organism.
Class: Cellular Processes > Transport and catabolism

Genes:
- rocF (B0909_17720): arginase [K01476; EC 3.5.3.1]
- B0909_06140: arginase family protein [K01476; EC 3.5.3.1]
- B0909_15170: type III PLP-dependent enzyme [K01581; EC 4.1.1.17]
- petA (B0909_01905): ubiquinol-cytochrome c reductase iron-sulfur subunit [K00411; EC 7.1.1.8]
